Pathway: alpha-Linolenic acid metabolism - Streptomyces noursei NK660
KEGG pathway salu00592
Organism: Streptomyces noursei NK660 (Prokaryotes > Bacteria > Actinomycetota > Streptomyces)
Derived from the reference map by orthology, which does not show that the pathway is active here.
Class: Metabolism > Lipid metabolism

## Reactions
OPC8-CoA => trans-2-Enoyl-OPC8-CoA. OPC8-CoA + FAD <=> trans-2-Enoyl-OPC8-CoA + FADH2 (R07888, EC 1.3.3.6). Catalysed by acyl-CoA oxidase: DC74_617.
3-Oxo-OPC8-CoA => OPC6-CoA. OPC6-CoA + Acetyl-CoA <=> CoA + 3-Oxo-OPC8-CoA (R07891, EC 2.3.1.16). Catalysed by acetyl-CoA acyltransferase: DC74_6063, DC74_2789.
OPC6-CoA => trans-2-Enoyl-OPC6-CoA. OPC6-CoA + FAD <=> trans-2-Enoyl-OPC6-CoA + FADH2 (R07892, EC 1.3.3.6). Catalysed by acyl-CoA oxidase: DC74_617.
3-Oxo-OPC6-CoA => OPC4-CoA. OPC4-CoA + Acetyl-CoA <=> CoA + 3-Oxo-OPC6-CoA (R07895, EC 2.3.1.16). Catalysed by acetyl-CoA acyltransferase: DC74_6063, DC74_2789.
OPC4-CoA => trans-2-Enoyl-OPC4-CoA. OPC4-CoA + FAD <=> trans-2-Enoyl-OPC4-CoA + FADH2 (R07896, EC 1.3.3.6). Catalysed by acyl-CoA oxidase: DC74_617.
3-Oxo-OPC4-CoA => (+)-7-Isojasmonic acid CoA. (+)-7-Isojasmonic acid CoA + Acetyl-CoA <=> CoA + 3-Oxo-OPC4-CoA (R07899, EC 2.3.1.16). Catalysed by acetyl-CoA acyltransferase: DC74_6063, DC74_2789.
